SRR9275431.asm1 (Gibbons-Lab/2021_microbiome_course_data): Central Metabolism
Organism: an organism or community that the file does not name
7 reactions and 8 genes.
The model file names no subsystems; reactions are grouped by the subsystem or pathway that their identifiers have in BiGG, VMH, KEGG or MetaCyc, so a group may be only a fragment of its pathway.

reaction | equation | compartment | EC | gene rule | PMID
1,3-propanediol dehydrogenase | 3-Hydroxypropanal + H+ + NADH <=> 1,3-Propanediol + NAD+ | cytosol | 1.1.1.202 | k141_70_29 | -
Isobutyryl-CoA mutase | Butanoyl-CoA <=> Isobutyryl-CoA | cytosol | 5.4.99.13 | k141_94_107 | -
Inositol 2-dehydrogenase | Myo-Inositol + NAD+ => 2-Inosose + H+ + NADH | cytosol | 1.1.1.18 | k141_17_170 | -
3-oxoacid CoA-transferase (Succinyl-CoA: acetoacetate) | Acetoacetate + Succinyl-CoA <=> Acetoacetyl-CoA + Succinate | cytosol | 2.8.3.5 | k141_124_34 | -
Fumarate reductase / succinate dehydrogenase (irreversible) (periplasmic, membrane potential dissipating) | 2 H+ [periplasm] + Menaquinone 8 [cytosol] + Succinate [cytosol] => Fumarate [cytosol] + 2 H+ [cytosol] + Menaquinol 8 [cytosol] | several | - | k141_164_26 and k141_164_27 and k141_164_28 | -
Pyruvate,phosphate dikinase. | ATP + Phosphate + Pyruvate => AMP + H+ + Phosphoenolpyruvate + Diphosphate | cytosol | 2.7.9.1 | k141_116_126 | -
Vinylacetyl-CoA Delta-isomerase | Vinylacetyl-CoA <=> Crotonoyl-CoA | cytosol | 5.3.3.3 | - | -

Genes: k141_70_29, k141_164_26, k141_164_27, k141_164_28, k141_94_107, k141_17_170, k141_124_34, k141_116_126